One subsystem of bin2.mdl (vicru93/Community-scale-metabolic-modelling-in-AD), a genome-scale metabolic model of an organism or community that the file does not name: 9 reactions and 10 genes.
The model file names no subsystems; reactions are grouped by the subsystem or pathway that their identifiers have in BiGG, VMH, KEGG or MetaCyc, so a group may be only a fragment of its pathway.

1. (R)-2,3-Dihydroxy-3-methylpentanoate:NADP+ oxidoreductase (isomerizing), EC 1.1.1.86
   NADP + 2,3-Dihydroxy-3-methylvalerate <=> NADPH + H+ + (R)-3-Hydroxy-3-methyl-2-oxopentanoate  (cytosol)
   Genes: bin2_IDBA_re-assembly_contigs.fa_assembly.RAST.CDS.1147 or (bin2_IDBA_re-assembly_contigs.fa_assembly.RAST.CDS.1147 and bin2_IDBA_re-assembly_contigs.fa_assembly.RAST.CDS.1147_mRNA)

2. (S)-2-Aceto-2-hydroxybutanoate:NADP+ oxidoreductase (isomerizing), EC 5.4.99.3, 1.1.1.86
   2-Aceto-2-hydroxybutanoate <=> (R)-3-Hydroxy-3-methyl-2-oxopentanoate  (cytosol)
   Genes: bin2_IDBA_re-assembly_contigs.fa_assembly.RAST.CDS.1147 or (bin2_IDBA_re-assembly_contigs.fa_assembly.RAST.CDS.1147 and bin2_IDBA_re-assembly_contigs.fa_assembly.RAST.CDS.1147_mRNA)

3. (R)-2,3-Dihydroxy-3-methylpentanoate hydro-lyase, EC 4.2.1.9
   2,3-Dihydroxy-3-methylvalerate => H2O + 3MOP  (cytosol)
   Genes: bin2_IDBA_re-assembly_contigs.fa_assembly.RAST.CDS.2559_mRNA and bin2_IDBA_re-assembly_contigs.fa_assembly.RAST.CDS.2559 and bin2_IDBA_re-assembly_contigs.fa_assembly.RAST.CDS.1987 and bin2_IDBA_re-assembly_contigs.fa_assembly.RAST.CDS.2386_mRNA and bin2_IDBA_re-assembly_contigs.fa_assembly.RAST.CDS.1987_mRNA and bin2_IDBA_re-assembly_contigs.fa_assembly.RAST.CDS.2386

4. (R)-2,3-Dihydroxy-3-methylbutanoate:NADP+ oxidoreductase (isomerizing), EC 1.1.1.86
   NADP + 2,3-Dihydroxy-isovalerate <=> NADPH + H+ + 2-Oxo-3-hydroxyisovalerate  (cytosol)
   Genes: bin2_IDBA_re-assembly_contigs.fa_assembly.RAST.CDS.1147 or (bin2_IDBA_re-assembly_contigs.fa_assembly.RAST.CDS.1147 and bin2_IDBA_re-assembly_contigs.fa_assembly.RAST.CDS.1147_mRNA)

5. pyruvate:2-oxobutanoate acetaldehydetransferase (decarboxylating), EC 2.2.1.6
   Pyruvate + H+ + 2-Oxobutyrate => CO2 + 2-Aceto-2-hydroxybutanoate  (cytosol)
   Genes: bin2_IDBA_re-assembly_contigs.fa_assembly.RAST.CDS.1146_mRNA and bin2_IDBA_re-assembly_contigs.fa_assembly.RAST.CDS.1146

6. pyruvate:pyruvate acetaldehydetransferase (decarboxylating), EC 2.2.1.6, 4.1.3.18
   2 Pyruvate + H+ => CO2 + (2S)-2-hydroxy-2-methyl-3-oxobutanoate  (cytosol)
   Genes: bin2_IDBA_re-assembly_contigs.fa_assembly.RAST.CDS.1146_mRNA and bin2_IDBA_re-assembly_contigs.fa_assembly.RAST.CDS.1146

7. (R)-2,3-Dihydroxy-3-methylbutanoate hydro-lyase, EC 4.2.1.9
   (2R)-2,3-dihydroxy-3-methylbutanoate => H2O + 3-Methyl-2-oxobutanoate  (cytosol)
   Genes: bin2_IDBA_re-assembly_contigs.fa_assembly.RAST.CDS.2559_mRNA and bin2_IDBA_re-assembly_contigs.fa_assembly.RAST.CDS.2559 and bin2_IDBA_re-assembly_contigs.fa_assembly.RAST.CDS.1987 and bin2_IDBA_re-assembly_contigs.fa_assembly.RAST.CDS.2386_mRNA and bin2_IDBA_re-assembly_contigs.fa_assembly.RAST.CDS.1987_mRNA and bin2_IDBA_re-assembly_contigs.fa_assembly.RAST.CDS.2386

8. acetyl-CoA:3-methyl-2-oxobutanoate C-acetyltransferase (thioester-hydrolysing, carboxymethyl-forming), EC 2.3.3.13, 4.1.3.12
   H2O + Acetyl-CoA + 3-Methyl-2-oxobutanoate => 2-Isopropylmalate + CoA + H+  (cytosol)

9. 2-Oxo-4-methyl-3-carboxypentanoate decarboxylation
   H+ + 2-isopropyl-3-oxosuccinate => CO2 + 4MOP  (cytosol)

Genes: bin2_IDBA_re-assembly_contigs.fa_assembly.RAST.CDS.1147, bin2_IDBA_re-assembly_contigs.fa_assembly.RAST.CDS.1147_mRNA, bin2_IDBA_re-assembly_contigs.fa_assembly.RAST.CDS.2559_mRNA, bin2_IDBA_re-assembly_contigs.fa_assembly.RAST.CDS.2559, bin2_IDBA_re-assembly_contigs.fa_assembly.RAST.CDS.1987, bin2_IDBA_re-assembly_contigs.fa_assembly.RAST.CDS.2386_mRNA, bin2_IDBA_re-assembly_contigs.fa_assembly.RAST.CDS.1987_mRNA, bin2_IDBA_re-assembly_contigs.fa_assembly.RAST.CDS.2386, bin2_IDBA_re-assembly_contigs.fa_assembly.RAST.CDS.1146_mRNA, bin2_IDBA_re-assembly_contigs.fa_assembly.RAST.CDS.1146

Subsystem: Valine, leucine and isoleucine biosynthesis